One subsystem of GCA_036503815.1 (dienerlab/2026_strain_course), a genome-scale metabolic model of an organism or community that the file does not name: 4 reactions and 8 genes.

- H2O + NADP + Acetaldehyde -> 2 H+ + NADPH + Acetate in the cytosol. Acetaldehyde:NADP+ oxidoreductase (EC 1.2.1.4), encoded by AP027764_1_1132 or AP027764_1_131 or AP027764_1_2346 or AP027764_1_2454 or AP027764_1_2478 or AP027764_1_2542 or AP027764_1_3505.
- H2O + NADP + 6-Oxohexanoate <-> 2 H+ + NADPH + Adipate in the cytosol. 6-Oxohexanoate:NADP oxidoreductase (EC 1.2.1.4), encoded by AP027764_1_1132 or AP027764_1_131 or AP027764_1_2346 or AP027764_1_2454 or AP027764_1_2478 or AP027764_1_2542 or AP027764_1_3505.
- H2O + NAD + 2-Chloroethanal <-> 2 H+ + NADH + Chloroacetic acid in the cytosol. Chloroacetaldehyde:NAD+ oxidoreductase (EC 1.2.1.4), encoded by AP027764_1_1132 or AP027764_1_131 or AP027764_1_2346 or AP027764_1_2454 or AP027764_1_2478 or AP027764_1_2542 or AP027764_1_2605 or AP027764_1_3505.
- H2O + Chloroacetic acid <-> H+ + Glycolate + Cl- in the cytosol. Chloroacetic acid halidohydrolase (EC 3.8.1.2), no gene assigned.

Genes: AP027764_1_1132, AP027764_1_131, AP027764_1_2346, AP027764_1_2454, AP027764_1_2478, AP027764_1_2542, AP027764_1_3505, AP027764_1_2605

Subsystem: 1,2-dichloroethane degradation